Brevundimonas-naejangsanensis (paromita98/RECONSTRUCTION-OF-GENOME-SCALE-METABOLIC-MODEL): phytosterol biosynthesis (plants)
Organism: Brevundimonas naejangsanensis
3 reactions and 2 genes.

1. S-Adenosyl-L-methionine:zymosterol C-methyltransferase, EC 2.1.1.41
   S-Adenosyl-L-methionine + Zymosterol => H+ + S-Adenosyl-homocysteine + Fecosterol  (cytosol)
   Genes: NZ_CP032707_1_1835987_1837147

2. S-adenosyl-L-methionine:24-methylenelophenol C-methyltransferase, EC 2.1.1.143
   S-Adenosyl-L-methionine + 24-Methylene lophenol => H+ + S-Adenosyl-homocysteine + 24-Ethylidene lophenol  (cytosol)
   Genes: NZ_CP032707_1_1451712_1452833 or NZ_CP032707_1_1835987_1837147

3. rxn07312, EC 2.1.1.41
   S-Adenosyl-L-methionine + Cycloartenol => H+ + S-Adenosyl-homocysteine + 24-Methylenecycloartanol  (cytosol)
   Genes: NZ_CP032707_1_1835987_1837147